# Sulfur cycle - Corynebacterium casei
KEGG pathway ccg01320
Organism: Corynebacterium casei (Prokaryotes > Bacteria > Actinomycetota > Corynebacterium)
Derived from the reference map by orthology, which does not show that the pathway is active here.
Class: Pathway map

[Assimilatory sulfate reduction, sulfate => H2S (module M00176, partly present)]
1) Sulfate => Adenylyl sulfate. ATP + Sulfate <=> Diphosphate + Adenylyl sulfate (R00529, EC 2.7.7.4). Catalysed by sulfate adenylyltransferase subunit 1: CCASEI_12975; sulfate adenylyltransferase subunit 2: CCASEI_12980.
2) Adenylyl sulfate => 3'-Phosphoadenylyl sulfate. Reaction R00509. No gene is listed for this step.
3) 3'-Phosphoadenylyl sulfate => Sulfite. Thioredoxin + 3'-Phosphoadenylyl sulfate <=> Thioredoxin disulfide + Sulfite + Adenosine 3',5'-bisphosphate (R02021, EC 1.8.4.8). Catalysed by phosphoadenosine phosphosulfate reductase: CCASEI_12985.
4) Sulfite => Hydrogen sulfide. Hydrogen sulfide + 6 Oxidized ferredoxin + 3 H2O <=> Sulfite + 6 Reduced ferredoxin + 6 H+ (R00859, EC 1.8.7.1). Catalysed by sulfite reductase (ferredoxin): CCASEI_10810.

[Further reactions]
Hydrogen sulfide => L-Cysteine. O-Acetyl-L-serine + Hydrogen sulfide <=> L-Cysteine + Acetate (R00897, EC 2.5.1.47). Catalysed by cysteine synthase: CCASEI_12050.

[Modules complete in this genome]
Cysteine biosynthesis, serine => cysteine (M00021)
